One subsystem of filtered-Reactions.tbl (DriesClose/Validation-PaRMMoSaHN), a genome-scale metabolic model of an organism or community that the file does not name: 11 reactions and 3 genes.

1. Acetyl-CoA:acetyl-CoA C-acetyltransferase, EC 2.3.1.16, 2.3.1.9
   2 Acetyl-CoA <-> CoA + Acetoacetyl-CoA  (cytosol)
   Genes: MAHDIM_08525 or MAHDIM_10125

2. (R)-3-Hydroxybutanoyl-CoA:NADP+ oxidoreductase, EC 1.1.1.36
   H+ + NADPH + Acetoacetyl-CoA -> NADP + (R)-3-Hydroxybutanoyl-CoA  (cytosol)
   Genes: MAHDIM_04620

3. (S)-3-Hydroxybutanoyl-CoA:NADP+ oxidoreductase, EC 1.1.1.36
   2 H+ + NADPH + Acetoacetyl-CoA -> NADP + 3-Hydroxybutanoyl-CoA  (cytosol)
   Genes: MAHDIM_04620

4. 3_Hydroxybutyryl_CoA_reductase, EC 1.1.1.36
   NAD + M_3_Hydroxybutyryl_CoA <-> 2 H+ + NADH + Acetoacetyl-CoA  (cytosol)
   Genes: MAHDIM_04620

5. butanoyl-CoA:acetyl-CoA C-butanoyltransferase, EC 2.3.1.9, 2.3.1.16
   Acetyl-CoA + Butyryl-CoA <-> CoA + 3-Oxohexanoyl-CoA  (cytosol)
   Genes: MAHDIM_08525 or MAHDIM_10125

6. (3R)-3-Hydroxyacyl-CoA:NADP+ oxidoreductase, EC 1.1.1.36
   H+ + NADPH + 3-Oxohexanoyl-CoA <-> NADP + (R)-Hydroxyhexanoyl-CoA  (cytosol)
   Genes: MAHDIM_04620

7. (3R)-3-Hydroxyacyl-CoA:NADP+ oxidoreductase, EC 1.1.1.36
   NADP + (R)-3-Hydroxyacyl-CoA <-> H+ + NADPH + 3-Oxoacyl-CoA  (cytosol)
   Genes: MAHDIM_04620

8. (3R)-3-Hydroxyacyl-CoA:NADP+ oxidoreductase, EC 1.1.1.36
   H+ + NADPH + 3-Oxodecanoyl-CoA <-> NADP + (R)-Hydroxydecanoyl-CoA  (cytosol)
   Genes: MAHDIM_04620

9. (R)-Hydroxyacyl-CoA:NADP oxidoreductase, EC 1.1.1.36
   H+ + NADPH + 3-Oxododecanoyl-CoA <-> NADP + (R)-3-Hydroxydodecanoyl-CoA  (cytosol)
   Genes: MAHDIM_04620

10. (3R)-3-Hydroxyacyl-CoA:NADP+ oxidoreductase, EC 1.1.1.36
   H+ + NADPH + 3-Oxotetradecanoyl-CoA <-> NADP + (R)-3-hydroxytetradecanoyl-coa  (cytosol)
   Genes: MAHDIM_04620

11. (3R)-3-Hydroxyacyl-CoA:NADP+ oxidoreductase, EC 1.1.1.36
   H+ + NADPH + 3-Oxooctanoyl-CoA <-> NADP + (R)-Hydroxyoctanoyl-CoA  (cytosol)
   Genes: MAHDIM_04620

Subsystem: polyhydroxybutanoate biosynthesis